One subsystem of AGORA2 Streptococcus mutans TCI 85, a genome-scale metabolic model of Streptococcus mutans TCI 85, version 2.01: 27 reactions and 27 genes.

1. 4-amino-4-deoxychorismate synthase, EC 2.6.1.85
   chorismate + L-glutamine => 4-amino-4-deoxychorismate + L-glutamate  (cytosol)
   Genes: K5G_RS0102400 or K5G_RS0102400

2. 4-aminobenzoate synthase, EC 4.1.3.38
   4-amino-4-deoxychorismate => 4-Aminobenzoate + H+ + Pyruvate  (cytosol)
   Genes: WP_002262547.1

3. dihydropteroate synthase, EC 2.5.1.15
   2-Amino-4-hydroxy-6-hydroxymethyl-7,8-dihydropteridine + 4-Aminobenzoate => Dihydropteroate + H2O  (cytosol)
   Genes: (K5G_RS0104335 or WP_002268764.1) or WP_002261938.1

4. dihydrofolate synthase, EC 6.3.2.12
   ATP + Dihydropteroate + L-glutamate => ADP + 7,8-Dihydrofolate + H+ + phosphate  (cytosol)
   Genes: (K5G_RS0104325 or WP_002261989.1 or K5G_RS0103780) and (K5G_RS0103780 or K5G_RS0104325)

5. dihydrofolate reductase, EC 1.5.1.3
   7,8-Dihydrofolate + NADP+ <=> Folate + NADPH  (cytosol)
   Genes: I6L88_RS04590 or K5G_RS0104240

6. Dihydrofolate Reductase, EC 1.5.1.3
   7,8-Dihydrofolate + H+ + NADPH <=> NADP+ + 5,6,7,8-Tetrahydrofolate  (cytosol)
   Genes: K5G_RS0104240 or I6L88_RS04590

7. 5-Formyltetrahydrofolate:L-glutamate N-formiminotransferase
   5-formyltetrahydrofolate(2-) + L-glutamate <=> H+ + N-Formyl-L-glutamate + 5,6,7,8-Tetrahydrofolate  (cytosol)
   Genes: K5G_RS0102150 or fmt

8. TetrahydrofolateL-glutamate gamma-ligase (ADP-forming), EC 6.3.2.17
   ATP + L-glutamate + 5,6,7,8-Tetrahydrofolate => ADP + H+ + phosphate + Tetrahydrofolyl-[Glu](2)  (cytosol)
   Genes: (K5G_RS0103780 or K5G_RS0104325 or WP_002261989.1) and (K5G_RS0104325 or K5G_RS0103780)

9. Formate-Tetrahydrofolate Ligase, EC 6.3.2.17
   ATP + Formate + 5,6,7,8-Tetrahydrofolate => 10-Formyltetrahydrofolate + ADP + phosphate  (cytosol)
   Genes: I6L88_RS04055 or K5G_RS0104860

10. Folylpolyglutamate Synthetase (10Fthf), EC 6.3.2.17
   10-Formyltetrahydrofolate + ATP + 4 L-glutamate => 10-formyltetrahydrofolate-[Glu](5) + ADP + 3 H2O + H+ + phosphate  (cytosol)
   Genes: (K5G_RS0103780 or K5G_RS0104325) and (K5G_RS0103780 or K5G_RS0104325 or WP_002261989.1)

11. Methenyltetrahydrofolate Cyclohydrolase, EC 3.5.4.9
   H2O + 5,10-Methenyltetrahydrofolate <=> 10-Formyltetrahydrofolate + H+  (cytosol)
   Genes: (I6L88_RS04055 or K5G_RS0104860) or (K5G_RS0102585 and K5G_RS0102585)

12. Glutamate formiminotransferase (EC 2.1.2.5) @ Glutamate formyltransferase
   5-Formiminotetrahydrofolate + L-glutamate <=> N-Formimidoyl-L-glutamate + H+ + 5,6,7,8-Tetrahydrofolate  (cytosol)
   Genes: K5G_RS0102150 or fmt

13. Glycine Cleavage System, EC 2.1.2.10
   Glycine + NAD+ + 5,6,7,8-Tetrahydrofolate => CO2 + 5,10-Methylenetetrahydrofolate + NADH + Ammonium  (cytosol)
   Genes: WP_002263127.1 or K5G_RS0100200

14. methylenetetrahydrofolate reductase NADPH2, EC 1.5.1.20
   5-Methyltetrahydrofolate + NADP+ <=> 2 H+ + 5,10-Methylenetetrahydrofolate + NADPH  (cytosol)
   Genes: K5G_RS0103945

15. Methylenetetrahydrofolate Dehydrogenase (NADP), EC 1.5.1.5
   5,10-Methylenetetrahydrofolate + NADP+ <=> 5,10-Methenyltetrahydrofolate + NADPH  (cytosol)
   Genes: K5G_RS0102585 and K5G_RS0102585

16. aminomethyltransferase
   5-formyltetrahydrofolate(2-) + H+ <=> H2O + 5,10-Methenyltetrahydrofolate  (cytosol)
   Genes: WP_002263127.1 or K5G_RS0100200

17. rxn03005
   N2-Formyl-N1-(5-phospho-D-ribosyl)glycinamide + 2 H+ + 5,6,7,8-Tetrahydrofolate <=> N1-(5-Phospho-D-ribosyl)glycinamide + H2O + 5,10-Methenyltetrahydrofolate  (cytosol)
   Genes: WP_002263127.1 or K5G_RS0100200

18. dihydropteroate synthase, EC 2.5.1.15
   2-Amino-4-hydroxy-6-hydroxymethyl-7,8-dihydropteridine diphosphate + 4-Aminobenzoate => Dihydropteroate + Diphosphate  (cytosol)
   Genes: (WP_002268764.1 or K5G_RS0104335) or WP_002261938.1

19. alkaline phosphatase (Dihydroneopterin), EC 3.1.3.1
   7,8-dihydroneopterin 3-triphosphate(4-) + 3 H2O => Dihydroneopterin + 2 H+ + 3 phosphate  (cytosol)
   Genes: WP_002261929.1

20. dihydroneopterin aldolase, EC 4.1.2.25
   Dihydroneopterin => 2-Amino-4-hydroxy-6-hydroxymethyl-7,8-dihydropteridine + glycolaldehyde  (cytosol)
   Genes: K5G_RS0104340 or WP_002279645.1

21. 2-amino-4-hydroxy-6-hydroxymethyldihydropteridine diphosphokinase, EC 2.7.6.3
   2-Amino-4-hydroxy-6-hydroxymethyl-7,8-dihydropteridine + ATP => 2-Amino-4-hydroxy-6-hydroxymethyl-7,8-dihydropteridine diphosphate + AMP + H+  (cytosol)
   Genes: K5G_RS0104345

22. Meso-diaminopimelate D-dehydrogenase, EC 1.4.1.16
   meso-2,6-Diaminoheptanedioate + H2O + NADP+ <=> H+ + L-2-Amino-6-oxopimelate + NADPH + Ammonium  (cytosol)
   Genes: WP_002263849.1

23. 5-Formethyltetrahydrofolate Cyclo-Ligase, EC 6.3.3.2
   5-formyltetrahydrofolate(2-) + ATP => ADP + 5,10-Methenyltetrahydrofolate + phosphate  (cytosol)
   Genes: (WP_002268013.1 or K5G_RS0101385) or WP_002263214.1

24. GTP 7, 8-8, 9-Dihydrolase, EC 3.5.4.16
   GTP + H2O => Formamidopyrimidine nucleoside triphosphate  (cytosol)
   Genes: K5G_RS0104330

25. Formamidopyrimidine Nucleoside Triphosphate 7, 8-8, 9-Dihydrolase, EC 3.5.4.16
   Formamidopyrimidine nucleoside triphosphate + H2O => 2,5-Diaminopyrimidine nucleoside triphosphate + Formate + H+  (cytosol)
   Genes: K5G_RS0104330

26. GTP 7, 8-8, 9-Dihydrolase, EC 3.5.4.16
   2,5-Diaminopyrimidine nucleoside triphosphate => 2,5-Diamino-6-(5-triphosphoryl-3,4-trihydroxy-2-oxopentyl)- amino-4-oxopyrimidine  (cytosol)
   Genes: K5G_RS0104330

27. 2-Amino-4-Hydroxy-6- (Erythro-1, 2, 3-Trihydroxypropyl) Dihydropteridine Triphosphate 7, 8-8, 9-Dihydrolase, EC 3.5.4.16
   7,8-dihydroneopterin 3-triphosphate(4-) + H2O => 2,5-Diamino-6-(5-triphosphoryl-3,4-trihydroxy-2-oxopentyl)- amino-4-oxopyrimidine  (cytosol)
   Genes: K5G_RS0104330

Subsystem: Folate metabolism